Histidine metabolism in Clostridium sp. DSM 4029
Subsystem of 1882754.0 (lanl/friendlyNets), a genome-scale metabolic model of Clostridium sp. DSM 4029. It holds 10 reactions and 12 genes.
The model file names no subsystems; reactions are grouped by the subsystem or pathway that their identifiers have in BiGG, VMH, KEGG or MetaCyc, so a group may be only a fragment of its pathway.

reaction | equation | compartment | EC | gene rule | PMID
5-Amino-2-oxopentanoate:2-oxoglutarate aminotransferase | L-histidinol-phosphate + 2-Oxoglutarate <=> imidazole acetol-phosphate + L-Glutamate | cytosol | 2.6.1.9 | WP_268062936.1 | -
1-(5-phospho-D-ribosyl)-ATP:diphosphate phospho-alpha-D-ribosyl-transferase | ATP + PRPP => Phosphoribosyl-ATP + PPi + H+ | cytosol | 2.4.2.17 | WP_268062934.1 or WP_268062933.1 | -
Phosphoribosyl-ATP pyrophosphohydrolase | H2O + Phosphoribosyl-ATP => PPi + 2 H+ + Phosphoribosyl-AMP | cytosol | 3.6.1.31 | WP_268062942.1 | -
1-(5-phospho-D-ribosyl)-AMP 1,6-hydrolase | Phosphoribosyl-AMP + H2O <=> phosphoribosylformiminoaicar-phosphate | cytosol | 3.5.4.19 | WP_268062941.1 | -
N-(5'-Phospho-D-ribosylformimino)-5-amino-1- (5''-phospho-D-ribosyl)-4-imidazolecarboxamide ketol-isomerase | H+ + phosphoribosylformiminoaicar-phosphate <=> phosphoribulosylformimino-AICAR-phosphate | cytosol | 5.3.1.16 | WP_268062939.1 | -
Imidazole-glycerol-3-phosphate synthase | L-Glutamine + phosphoribulosylformimino-AICAR-phosphate => D-erythro-imidazol-glycerol-phosphate + L-Glutamate + 2 H+ + AICAR | cytosol | 2.4.2.-, 4.1.3.-, 4.3.2.10 | WP_268062940.1 or WP_268062938.1 | -
D-erythro-1-(Imidazol-4-yl)glycerol 3-phosphate hydro-lyase | D-erythro-imidazol-glycerol-phosphate => H2O + imidazole acetol-phosphate | cytosol | 4.2.1.19 | WP_268062937.1 | -
L-Histidinol-phosphate phosphohydrolase | H2O + L-histidinol-phosphate => L-Histidinol + Phosphate | cytosol | 3.1.3.15 | WP_268059575.1 or WP_268063047.1 | -
L-Histidinol:NAD+ oxidoreductase | NAD + L-Histidinol <=> L-Histidinal + NADH + H+ | cytosol | 1.1.1.23 | WP_268062935.1 | -
L-Histidinal:NAD+ oxidoreductase | H2O + NAD + L-Histidinal => L-Histidine + NADH + 2 H+ | cytosol | 1.1.1.23 | WP_268062935.1 | -